128 (SBRG/bigg_models): Exchange
Organism: an organism or community that the file does not name
53 reactions and 6 genes.

reaction | equation | compartment | EC | gene rule | PMID
SLCYSS: O-acetyl-L-serine sulfhydrylase | O-Acetyl-L-serine + Thiosulfate → Acetate + S-Sulfo-L-cysteine | cytosol | 2.5.1.47 | ECDH10B_2586 | -
GSHPO | 2 Reduced glutathione + Hydrogen peroxide → 2 H2O + Oxidized glutathione | cytosol | - | ECDH10B_1846 | -
AGMPTRCtpp: Agmatine/putrescine antiporter (periplasm) | Putrescine [cytosol] + Agmatine [periplasm] ⇌ Agmatine [cytosol] + Putrescine [periplasm] | several | - | ECDH10B_0534 ECDH10B_0642 | -
DGUNC: Diguanylate cyclase | 2 GTP → 2 Diphosphate + cdigmp | cytosol | - | ECDH10B_1646 or ECDH10B_1645 | -
EX_fe(e) | Iron → fe_e | extracellular | - | - | -
Boundary reactions, extracellular, leaves the system: Undecaprenyl diphosphate galactose-rhamnose-mannose-abequose; 4-Hydroxyphenylacetate; 4-Aminobenzoate; cis-Aconitate; Ferrioxamine-B; tricarballylate; Trithionate; 4-Hydroxy-L-threonine; Ferrioxamine-E-fe; Ferrioxamine-E; Phosphoenolpyruvate; 2-3-dihydroxybenzoylserine trimer; Tetrathionate; Salmochelin-S4; D-Tagatose; Oxaloacetate; Salmochelin-S2-Fe-III; L-Cystine; 2-3-dihydroxybenzoylserine trimer-Fe-III; 2-Deoxy-D-ribose; Ferrioxamine-B-fe; Salmochelin-S4-Fe-III; D-Glycerate-2-phosphate; Formamide; Membrane LPS mixture; Salmochelin-SX; 2-Aminoethylphosphonate; Isocitrate; O-antigen-x20-core-oligosaccharide-lipid-A; residual-atoms-of-reaction-DMBZIDSYN; Salmochelin-S2; N-Ribosylnicotinamide; Aminoimidazole-riboside; 1-deoxy-D-xylulose; 3-Phospho-D-glycerate; Ferrioxamine-G-fe; Undecaprenyl diphosphate galactose-rhamnose-mannose-abequose-acetyl; L-gulonate; Ferrioxamine-G; Diacetyl; cellobiose; (R,R)-2,3-Butanediol; Ribitol; Benzoate; 1,3-Propanediol; D-Arabitol; KO-KDO-LIPID A.
Boundary reactions, extracellular, closed by default: Chitobiose.